One subsystem of AGORA2 Streptococcus agalactiae str Gottschalk 998A, a genome-scale metabolic model of Streptococcus agalactiae str Gottschalk 998A, version 2.01: 10 reactions and 18 genes.

1. tRNA uracil 4-sulfurtransferase
   Adenylyl-[ThiS protein] + S-sulfanylcysteine-[IscS protein] + NADPH <-> AMP + HS-[IscS protein] + NADP+ + Thiocarboxy-[ThiS protein]  (cytosol)
   Genes: 1105241.3.1007_21.peg

2. thiazole phosphate synthesis
   ATP + L-cysteine + 1-deoxy-D-xylulose 5-phosphate + L-tyrosine -> 4-Hydroxy-benzyl alcohol + 4-Methyl-5-(2-phosphoethyl)-thiazole + L-alanine + AMP + CO2 + H2O + H+ + Diphosphate  (cytosol)
   Genes: unknown genes and (WP_000173347.1 or WP_000638895.1 or SAG0215_RS120230 or WP_000863501.1 or WP_000639603.1) and unknown genes

3. thiamine-phosphate diphosphorylase, EC 2.5.1.3
   2-Methyl-4-amino-5-hydroxymethylpyrimidine diphosphate + 4-Methyl-5-(2-phosphoethyl)-thiazole + H+ -> Diphosphate + Thiamin monophosphate  (cytosol)
   Genes: SAG0215_RS115385

4. thiamine-phosphate kinase, EC 2.7.4.16
   ATP + Thiamin monophosphate -> ADP + Thiamine diphosphate  (cytosol)
   Genes: SAG0215_RS116300 or WP_000241520.1

5. Thiamine-phosphate diphosphorylase
   2-Methyl-4-amino-5-hydroxymethylpyrimidine diphosphate + 4-Methyl-5-[2-(phosphonooxy)ethyl]-1,3-thiazole-2-carboxylate + 2 H+ <-> CO2 + Diphosphate + Thiamin monophosphate  (cytosol)
   Genes: 1105241.3.1254_5.peg

6. Thiamin Pyrophosphokinase (Ec 2.7.6.2)
   ATP + Thiamin -> AMP + H+ + Thiamine diphosphate  (cytosol)
   Genes: SAG0215_RS112225

7. thiaminase, EC 3.5.99.2
   H2O + Thiamin -> 4-Amino-5-hydroxymethyl-2-methylpyrimidine + 4-Methyl-5-(2-hydroxyethyl)-thiazole + H+  (cytosol)
   Genes: SAG0215_RS0111120 or (WP_001263956.1 or SAG0215_RS115190)

8. hydroxymethylpyrimidine kinase (ATP), EC 2.7.1.49
   4-Amino-5-hydroxymethyl-2-methylpyrimidine + ATP -> 4-Amino-2-methyl-5-phosphomethylpyrimidine + ADP + H+  (cytosol)
   Genes: SAG0215_RS115375

9. phosphomethylpyrimidine kinase, EC 2.7.4.7
   4-Amino-2-methyl-5-phosphomethylpyrimidine + ATP -> 2-Methyl-4-amino-5-hydroxymethylpyrimidine diphosphate + ADP  (cytosol)
   Genes: 1105241.3.1256_18.peg

10. hydroxyethylthiazole kinase, EC 2.7.1.50
   4-Methyl-5-(2-hydroxyethyl)-thiazole + ATP -> 4-Methyl-5-(2-phosphoethyl)-thiazole + ADP + H+  (cytosol)
   Genes: SAG0215_RS115380 or WP_000280417.1

Genes: SAG0215_RS115380, WP_000280417.1, SAG0215_RS115375, 1105241.3.1256_18.peg, 1105241.3.1007_21.peg, WP_000173347.1, WP_000638895.1, SAG0215_RS120230, WP_000863501.1, WP_000639603.1, SAG0215_RS112225, SAG0215_RS0111120, WP_001263956.1, SAG0215_RS115190, SAG0215_RS116300, WP_000241520.1, SAG0215_RS115385, 1105241.3.1254_5.peg

Subsystem: Thiamine metabolism